# Glycerophospholipid metabolism - Alteromonas mediterranea DE
KEGG pathway amc00564
Organism: Alteromonas mediterranea DE (Prokaryotes > Bacteria > other Gammaproteobacteria > Alteromonas)
Derived from the reference map by orthology, which does not show that the pathway is active here.
Only part of this genome's gene assignments is listed here.
Class: Metabolism > Lipid metabolism

Reactions
  Phosphatidylserine => Phosphatidylethanolamine. Phosphatidylserine <=> Phosphatidylethanolamine + CO2 (R02055, EC 4.1.1.65). Catalysed by phosphatidylserine decarboxylase: psd (MADE_1002750).
  Phosphatidylcholine => Phosphatidate. Phosphatidylcholine + H2O <=> Phosphatidate + Choline (R01310, EC 3.1.4.4). Catalysed by phospholipase D1/2: MADE_1016615.
  1,2-Diacyl-sn-glycerol => Phosphatidate. ATP + 1,2-Diacyl-sn-glycerol <=> ADP + Phosphatidate (R02240, EC 2.7.1.107). Catalysed by diacylglycerol kinase (ATP): MADE_000001021935.
  Phosphatidylcholine => 1-Acyl-sn-glycero-3-phosphocholine. Phosphatidylcholine + H2O <=> 1-Acyl-sn-glycero-3-phosphocholine + Fatty acid (R01315, EC 3.1.1.4). Catalysed by phospholipase A1/A2: MADE_1005285.
  Phosphatidylcholine => 2-Acyl-sn-glycero-3-phosphocholine. Phosphatidylcholine + H2O <=> 2-Acyl-sn-glycero-3-phosphocholine + Fatty acid (R01316, EC 3.1.1.32). Catalysed by phospholipase A1/A2: MADE_1005285.
  sn-Glycerol 3-phosphate <=> Glycerone phosphate. sn-Glycerol 3-phosphate + NAD+ <=> Glycerone phosphate + NADH + H+ (R00842, EC 1.1.1.94). Catalysed by glycerol-3-phosphate dehydrogenase (NAD(P)+): MADE_1002705.
  sn-Glycerol 3-phosphate <=> Glycerone phosphate. sn-Glycerol 3-phosphate + NADP+ <=> Glycerone phosphate + NADPH + H+ (R00844, EC 1.1.1.94). Catalysed by glycerol-3-phosphate dehydrogenase (NAD(P)+): MADE_1002705.
  sn-Glycerol 3-phosphate <=> Glycerone phosphate. sn-Glycerol 3-phosphate + FAD <=> Glycerone phosphate + FADH2 (R00848, EC 1.1.5.3). Catalysed by glycerol-3-phosphate dehydrogenase: glpD (MADE_1001195).
  Phosphatidylserine => 2-Acyl-sn-glycero-3-phosphoserine. Phosphatidylserine + H2O <=> 2-Acyl-sn-glycero-3-phosphoserine + Fatty acid (R04034, EC 3.1.1.32). Catalysed by phospholipase A1/A2: MADE_1005285.
  Phosphatidylethanolamine => Phosphatidate. Phosphatidylethanolamine + H2O <=> Ethanolamine + Phosphatidate (R02051, EC 3.1.4.4). Catalysed by phospholipase D1/2: MADE_1016615.
  Phosphatidylethanolamine => 1-Acyl-sn-glycero-3-phosphoethanolamine. Phosphatidylethanolamine + H2O <=> 1-Acyl-sn-glycero-3-phosphoethanolamine + Fatty acid (R02053, EC 3.1.1.4). Catalysed by phospholipase A1/A2: MADE_1005285.
  Phosphatidylethanolamine => 2-Acyl-sn-glycero-3-phosphoethanolamine. Phosphatidylethanolamine + H2O <=> 2-Acyl-sn-glycero-3-phosphoethanolamine + Fatty acid (R02054, EC 3.1.1.32). Catalysed by phospholipase A1/A2: MADE_1005285.

Modules complete in this genome
  Phosphatidylethanolamine (PE) biosynthesis, PA => PS => PE (M00093)
